Transport in Bacteroides sp.
Subsystem of Bacteroides sp. 2_1_33B (cgj-tang/MAMBO_MCMC_run), a genome-scale metabolic model of Bacteroides sp.. It holds 36 reactions and 33 genes.
The model file names no subsystems; reactions are grouped by the subsystem or pathway that their identifiers have in BiGG, VMH, KEGG or MetaCyc, so a group may be only a fragment of its pathway.

reaction | equation | compartment | EC | gene rule | PMID
ADOCBLabc: Adenosylcobalamin transport via ABC system | Adenosylcobalamin [extracellular] + ATP [cytosol] + H2O [cytosol] => Adenosylcobalamin [cytosol] + ADP [cytosol] + H+ [cytosol] + phosphate [cytosol] | several | - | (0000000.0.peg.1747 and 0000000.0.peg.1974) or (0000000.0.peg.1747 and 0000000.0.peg.1974 and 0000000.0.peg.539 and 0000000.0.peg.540) or (0000000.0.peg.539 and 0000000.0.peg.540) | -
ARBt2r: L-arabinose transport via proton symport | L-arabinose [extracellular] + H+ [extracellular] <=> L-arabinose [cytosol] + H+ [cytosol] | several | - | 0000000.0.peg.2134 | -
ARSENBabc: arsenobetaine transport in via ABC system | Arsenobetaine [extracellular] + ATP [cytosol] + H2O [cytosol] => ADP [cytosol] + Arsenobetaine [cytosol] + H+ [cytosol] + phosphate [cytosol] | several | - | 0000000.0.peg.3836 and 0000000.0.peg.3837 and 0000000.0.peg.3838 | -
ASNt2r: L-asparagine reversible transport via proton symport | L-asparagine [extracellular] + H+ [extracellular] <=> L-asparagine [cytosol] + H+ [cytosol] | several | - | - | -
CBL2abc: Cob(II)alamin transport via ABC system | ATP [cytosol] + Cob(II)alamin [extracellular] + H2O [cytosol] => ADP [cytosol] + Cob(II)alamin [cytosol] + H+ [cytosol] + phosphate [cytosol] | several | - | (0000000.0.peg.1747 and 0000000.0.peg.1974) or (0000000.0.peg.1747 and 0000000.0.peg.1974 and 0000000.0.peg.539 and 0000000.0.peg.540) or (0000000.0.peg.539 and 0000000.0.peg.540) | -
CD2abc1: cadmium transport out via ABC system | ATP [cytosol] + Cadmium [cytosol] + H2O [cytosol] => ADP [cytosol] + Cadmium [extracellular] + H+ [cytosol] + phosphate [cytosol] | several | 3.6.3.3, 3.6.3.46 | 0000000.0.peg.640 | -
COBALTt5: cobalt transport in/out via permease (no H+) | Co2+ [cytosol] <=> Co2+ [extracellular] | several | - | 0000000.0.peg.311 or 0000000.0.peg.806 | -
CRO4t3: chromate transport out via proton antiport | chromate [cytosol] + H+ [extracellular] <=> chromate [extracellular] + H+ [cytosol] | several | - | 0000000.0.peg.2049 and 0000000.0.peg.2050 | -
CTBTabc: Crotono-betaine ABC transport | ATP [cytosol] + crotonobetaine [extracellular] + H2O [cytosol] => ADP [cytosol] + crotonobetaine [cytosol] + H+ [cytosol] + phosphate [cytosol] | several | - | 0000000.0.peg.3836 and 0000000.0.peg.3837 and 0000000.0.peg.3838 | -
FE2abc: iron (II) transport via ABC system | ATP [cytosol] + Fe2+ [extracellular] + H2O [cytosol] => ADP [cytosol] + Fe2+ [cytosol] + H+ [cytosol] + phosphate [cytosol] | several | - | 0000000.0.peg.1239 | -
FE3abc: iron (III) transport via ABC system | ATP [cytosol] + Fe3+ [extracellular] + H2O [cytosol] => ADP [cytosol] + Fe3+ [cytosol] + H+ [cytosol] + phosphate [cytosol] | several | 3.6.3.30 | - | -
FUMt2r: fumarate reversible transport via symport | Fumarate [extracellular] + H+ [extracellular] <=> Fumarate [cytosol] + H+ [cytosol] | several | - | 0000000.0.peg.945 | -
GBBTNabc: gbbtn[c] ABC transport | ATP [cytosol] + gamma-butyrobetaine [extracellular] + H2O [cytosol] => ADP [cytosol] + gamma-butyrobetaine [cytosol] + H+ [cytosol] + phosphate [cytosol] | several | - | 0000000.0.peg.3836 and 0000000.0.peg.3837 and 0000000.0.peg.3838 | -
GLCNt2r: D-gluconate transport via proton symport, reversible | D-gluconate [extracellular] + H+ [extracellular] <=> D-gluconate [cytosol] + H+ [cytosol] | several | - | 0000000.0.peg.157 | -
GLYBabc: Glycine betaine transport via ABC system | ATP [cytosol] + glycine betaine [extracellular] + H2O [cytosol] => ADP [cytosol] + glycine betaine [cytosol] + H+ [cytosol] + phosphate [cytosol] | several | - | 0000000.0.peg.3836 and 0000000.0.peg.3837 and 0000000.0.peg.3838 | -
H2td: hydrogen transport | Hydrogen [cytosol] <=> Hydrogen [extracellular] | several | - | - | -
HEMEti: Heme transport via ABC system | ATP [cytosol] + H2O [cytosol] + Protoheme [extracellular] => ADP [cytosol] + H+ [cytosol] + Protoheme [cytosol] + phosphate [cytosol] | several | 3.6.3.41 | - | -
INSt2: inosine transport in via proton symport, reversible | H+ [extracellular] + Inosine [extracellular] <=> H+ [cytosol] + Inosine [cytosol] | several | - | 0000000.0.peg.2312 | -
LEUt2r: L-leucine reversible transport via proton symport | H+ [extracellular] + L-leucine [extracellular] <=> H+ [cytosol] + L-leucine [cytosol] | several | - | - | -
LYSt3r: L-lysine transport out via proton antiport reversible | H+ [extracellular] + L-lysinium(1+) [cytosol] <=> H+ [cytosol] + L-lysinium(1+) [extracellular] | several | - | 0000000.0.peg.3176 | -
MANTRabc: mannotriose transport via ABC transporter | ATP [cytosol] + H2O [cytosol] + mannotriose (beta-1,4) [extracellular] => ADP [cytosol] + H+ [cytosol] + mannotriose (beta-1,4) [cytosol] + phosphate [cytosol] | several | - | - | -
MNt2: manganese transport in via proton symport | H+ [extracellular] + Mn2+ [extracellular] => H+ [cytosol] + Mn2+ [cytosol] | several | - | 0000000.0.peg.103 | -
PIabc: phosphate transport via ABC system | ATP [cytosol] + H2O [cytosol] + phosphate [extracellular] => ADP [cytosol] + H+ [cytosol] + 2 phosphate [cytosol] | several | 3.6.3.27 | 0000000.0.peg.2999 and 0000000.0.peg.3000 and 0000000.0.peg.3001 and 0000000.0.peg.3157 | -
PTRCabc: Putrescine-ABC transport | ATP [cytosol] + H2O [cytosol] + Putrescine [extracellular] => ADP [cytosol] + H+ [cytosol] + phosphate [cytosol] + Putrescine [cytosol] | several | 3.6.3.31 | 0000000.0.peg.3639 and 0000000.0.peg.3640 and 0000000.0.peg.3641 and 0000000.0.peg.3642 | -
SERt2r: L-serine reversible transport via proton symport | H+ [extracellular] + L-serine [extracellular] <=> H+ [cytosol] + L-serine [cytosol] | several | - | - | -
SO4t2: sulfate transport in via proton symport | H+ [extracellular] + sulfate [extracellular] <=> H+ [cytosol] + sulfate [cytosol] | several | - | 0000000.0.peg.1554 | -
SPMDabc: spermidine transport via ABC system | ATP [cytosol] + H2O [cytosol] + Spermidine [extracellular] => ADP [cytosol] + H+ [cytosol] + phosphate [cytosol] + Spermidine [cytosol] | several | 3.6.3.31 | 0000000.0.peg.3639 and 0000000.0.peg.3640 and 0000000.0.peg.3641 and 0000000.0.peg.3642 | -
TAURabc: taurine transport via ABC system | ATP [cytosol] + H2O [cytosol] + Taurine [extracellular] => ADP [cytosol] + H+ [cytosol] + phosphate [cytosol] + Taurine [cytosol] | several | 3.6.3.36 | 0000000.0.peg.121 | -
THRt2r: L-threonine reversible transport via proton symport | H+ [extracellular] + L-threonine [extracellular] <=> H+ [cytosol] + L-threonine [cytosol] | several | - | - | -
VALt2r: L-valine reversible transport via proton symport | H+ [extracellular] + L-valine [extracellular] <=> H+ [cytosol] + L-valine [cytosol] | several | - | - | -
XANt2: xanthine transport in via proton symport | H+ [extracellular] + Xanthine [extracellular] => H+ [cytosol] + Xanthine [cytosol] | several | - | 0000000.0.peg.1198 | -
ZNabc: zinc transport via ABC system | ATP [cytosol] + H2O [cytosol] + Zinc [extracellular] => ADP [cytosol] + H+ [cytosol] + phosphate [cytosol] + Zinc [cytosol] | several | 3.6.3.5 | 0000000.0.peg.1501 and 0000000.0.peg.1502 and 0000000.0.peg.2241 | -
Cuabc: Copper transport via ABC system | ATP [cytosol] + Cu2+ [extracellular] + H2O [cytosol] => ADP [cytosol] + Cu2+ [cytosol] + H+ [cytosol] + phosphate [cytosol] | several | 3.6.3.4 | 0000000.0.peg.640 | -
Cut1: Copper export via ATPase | ATP [cytosol] + Cu2+ [cytosol] + H2O [cytosol] => ADP [cytosol] + Cu2+ [extracellular] + H+ [cytosol] + phosphate [cytosol] | several | 3.6.3, 3.6.3.4 | 0000000.0.peg.640 | -
MG2abc: magnesium transport via ABC system | ATP [cytosol] + H2O [cytosol] + magnesium [extracellular] => ADP [cytosol] + H+ [cytosol] + magnesium [cytosol] + phosphate [cytosol] | several | 3.6.3.2 | - | -
MGt5: magnesium transport in/out via permease (no H+) | magnesium [cytosol] <=> magnesium [extracellular] | several | - | 0000000.0.peg.311 or 0000000.0.peg.806 | -